A KEGG organism pathway
Organism: Bacillus paramycoides JYZ-SD5 (Prokaryotes > Bacteria > Bacilli > Caryophanales)
Projected from a reference pathway through KEGG orthologs, so not all of it need apply to this organism.
Only part of this genome's gene assignments is listed here.

Reactions
- Pyruvate => (S)-2-Acetolactate. (S)-2-Acetolactate + CO2 <=> 2 Pyruvate (R00226, EC 2.2.1.6). Catalysed by acetolactate synthase I/III small subunit: ilvN (AAG068_07055).
- 2-Oxobutanoate => (S)-2-Aceto-2-hydroxybutanoate. Pyruvate + 2-Oxobutanoate <=> (S)-2-Aceto-2-hydroxybutanoate + CO2 (R08648, EC 2.2.1.6). Catalysed by acetolactate synthase I/III small subunit: ilvN.
- (2S,4S)-4-Hydroxy-2,3,4,5-tetrahydrodipicolinate => 2,3,4,5-Tetrahydrodipicolinate. 2,3,4,5-Tetrahydrodipicolinate + NAD+ + H2O <=> (2S,4S)-4-Hydroxy-2,3,4,5-tetrahydrodipicolinate + NADH + H+ (R04198, EC 1.17.1.8). Catalysed by 4-hydroxy-tetrahydrodipicolinate reductase: dapB (AAG068_07720).
- (2S,4S)-4-Hydroxy-2,3,4,5-tetrahydrodipicolinate => 2,3,4,5-Tetrahydrodipicolinate. 2,3,4,5-Tetrahydrodipicolinate + NADP+ + H2O <=> (2S,4S)-4-Hydroxy-2,3,4,5-tetrahydrodipicolinate + NADPH + H+ (R04199, EC 1.17.1.8). Catalysed by 4-hydroxy-tetrahydrodipicolinate reductase: dapB.
- LL-2,6-Diaminoheptanedioate <=> meso-2,6-Diaminoheptanedioate (R02735, EC 5.1.1.7). Catalysed by diaminopimelate epimerase: dapF (AAG068_24765).
- L-Cystathionine => L-Homocysteine. L-Cystathionine + H2O <=> L-Homocysteine + Ammonia + Pyruvate (R01286, EC 4.4.1.13). Catalysed by cysteine-S-conjugate beta-lyase: metC (AAG068_21375).
- L-Homocysteine => L-Methionine. 5-Methyltetrahydropteroyltri-L-glutamate + L-Homocysteine <=> Tetrahydropteroyltri-L-glutamate + L-Methionine (R04405, EC 2.1.1.14). Catalysed by 5-methyltetrahydropteroyltriglutamate--homocysteine methyltransferase: metE (AAG068_20080).
- N-Acetyl-L-glutamate => N-Acetyl-L-glutamate 5-phosphate. ATP + N-Acetyl-L-glutamate <=> ADP + N-Acetyl-L-glutamate 5-phosphate (R02649, EC 2.7.2.8). Catalysed by acetylglutamate kinase: argB (AAG068_20735).
- N-Acetyl-L-glutamate 5-phosphate => N-Acetyl-L-glutamate 5-semialdehyde. N-Acetyl-L-glutamate 5-semialdehyde + Orthophosphate + NADP+ <=> N-Acetyl-L-glutamate 5-phosphate + NADPH + H+ (R03443, EC 1.2.1.38). Catalysed by N-acetyl-gamma-glutamyl-phosphate reductase: argC (AAG068_20745).
- 2-Dehydro-3-deoxy-D-arabino-heptonate 7-phosphate => 3-Dehydroquinate. 2-Dehydro-3-deoxy-D-arabino-heptonate 7-phosphate <=> 3-Dehydroquinate + Orthophosphate (R03083, EC 4.2.3.4). Catalysed by 3-dehydroquinate synthase: aroB (AAG068_07645).
- Glycerone phosphate <=> D-Glyceraldehyde 3-phosphate. D-Glyceraldehyde 3-phosphate <=> Glycerone phosphate (R01015, EC 5.3.1.1). Catalysed by triosephosphate isomerase (TIM): tpiA (AAG068_25625).
- L-Threonine => 2-Oxobutanoate. L-Threonine <=> 2-Oxobutanoate + Ammonia (R00996, EC 4.3.1.19). Catalysed by threonine dehydratase: ilvA (AAG068_09050).
- L-Methionine => S-Adenosyl-L-methionine. Orthophosphate + Diphosphate + S-Adenosyl-L-methionine <=> ATP + L-Methionine + H2O (R00177, EC 2.5.1.6). Catalysed by S-adenosylmethionine synthetase: metK (AAG068_23855).
- D-Fructose 6-phosphate <=> D-Fructose 1,6-bisphosphate. ATP + D-Fructose 6-phosphate <=> ADP + D-Fructose 1,6-bisphosphate (R00756, EC 2.7.1.11). Catalysed by 6-phosphofructokinase 1: pfkA (AAG068_23020).
- Phenylpyruvate => L-Phenylalanine. L-Phenylalanine + 2-Oxoglutarate <=> Phenylpyruvate + L-Glutamate (R00694, EC 2.6.1.1, 2.6.1.9). Catalysed by aspartate aminotransferase: aspB (AAG068_07785); histidinol-phosphate aminotransferase: hisC (AAG068_07650), hisC (AAG068_14465).
- 3-(4-Hydroxyphenyl)pyruvate => L-Tyrosine. L-Tyrosine + 2-Oxoglutarate <=> 3-(4-Hydroxyphenyl)pyruvate + L-Glutamate (R00734, EC 2.6.1.1, 2.6.1.9). Catalysed by aspartate aminotransferase: aspB; histidinol-phosphate aminotransferase: hisC.
- L-Serine => O-Acetyl-L-serine. L-Serine + Acetyl-CoA <=> O-Acetyl-L-serine + CoA (R00586, EC 2.3.1.30). Catalysed by serine O-acetyltransferase: cysE (AAG068_00560).
- 3-(Imidazol-4-yl)-2-oxopropyl phosphate => L-Histidinol phosphate. L-Histidinol phosphate + 2-Oxoglutarate <=> 3-(Imidazol-4-yl)-2-oxopropyl phosphate + L-Glutamate (R03243, EC 2.6.1.9). Catalysed by histidinol-phosphate aminotransferase: hisC.
- Pyruvate => Oxaloacetate. ATP + Pyruvate + HCO3- <=> ADP + Orthophosphate + Oxaloacetate (R00344, EC 6.4.1.1). Catalysed by pyruvate carboxylase: pyc (AAG068_19795).
- L-Aspartate <=> Oxaloacetate. L-Aspartate + 2-Oxoglutarate <=> Oxaloacetate + L-Glutamate (R00355, EC 2.6.1.1). Catalysed by aspartate aminotransferase: aspB.
- L-Serine => Pyruvate. L-Serine <=> Pyruvate + Ammonia (R00220, EC 4.3.1.19). Catalysed by threonine dehydratase: ilvA.

Name of this pathway: Biosynthesis of amino acids - Bacillus paramycoides JYZ-SD5
KEGG pathway bpay01230
Class: Pathway map

Modules complete in this genome
- Isoleucine biosynthesis, threonine => 2-oxobutanoate => isoleucine (M00570)
